iJL208 with inactive CHTNDAe (jclachance/iJL208): genome-scale metabolic model of an organism or community that the file does not name
File iJL208_2019_09_10_18:30:48.json in the GitHub repository jclachance/iJL208.

The model has 364 reactions, 347 metabolites and 201 genes. Metabolites by compartment: cytosol 263, extracellular space 84.

Subsystems (reactions, genes):
- Extracellular exchange: 81, 0
- Transport: 64, 42
- Nucleotide Salvage Pathway: 62, 31
- tRNA Charging: 22, 26
- Amino acid salvage: 17, 7
- Cofactor and Prosthetic Group Biosynthesis: 16, 14
- Membrane Lipid Metabolism: 15, 13
- Inorganic Ion Transport and Metabolism: 14, 11
- Glycolysis/Gluconeogenesis: 12, 15
- Alternate Carbon Metabolism: 11, 13
- Reactions with no subsystem: 11, 4
- Cell Enveloppe Biosynthesis: 10, 4
- Glycerophospholipid Metabolism: 5, 4
- Folate Metabolism: 5, 3
- Pentose Phosphate Pathway: 5, 5
- Pyruvate Metabolism: 3, 3
- Intracellular demand: 3, 0
- Oxydoreduction balance: 3, 2
- Exchange and demand reactions: 2, 0
- Biomass and maintenance functions: 1, 0
- Energy Metabolism: 1, 8
- Sulfur Metabolism: 1, 1

Biomass reaction Biomass objective function: 0.501149 L-Alanyl-tRNA(Ala) + 0.10969 L-Arginyl-tRNA(Arg) + 0.237151 L-Asparaginyl-tRNA(Asn) + 0.215942 L-Aspartyl-tRNA(Asp) + 0.264309 ATP + 0.100758 CTP + 0.0225456 L-Cysteinyl-tRNA(Cys) + 0.0181164 dATP + 0.00726675 dCTP + 0.00638056 dGTP + 0.018655 dTTP + 0.286069 L-Glutamyl-tRNA(Glu) + 0.524201 Glycyl-tRNA(Gly) + 0.116568 GTP + 0.0462917 L-Histidyl-tRNA(His) + 0.349182 L-Isoleucyl-tRNA(Ile) + 0.33252 L-Leucyl-tRNA(Leu) + 0.373455 L-Lysine-tRNA (Lys) + 0.0884883 L-Methionyl-tRNA (Met) + 0.11983 L-Phenylalanyl-tRNA(Phe) + 0.137718 L-Prolyl-tRNA(Pro) + 0.303266 L-Seryl-tRNA(Ser) + 0.266496 L-Threonyl-tRNA(Thr) + 0.0167442 L-Tryptophanyl-tRNA(Trp) + 0.0821225 L-Tyrosyl-tRNA(Tyr) + 0.211314 UTP + 0.331687 L-Valyl-tRNA(Val) => 0.692949 Diphosphate + 0.501149 tRNA(Ala) + 0.10969 tRNA(Arg) + 0.237151 tRNA(Asn) + 0.215942 tRNA(Asp) + 0.0225456 tRNA(Cys) + 0.286069 tRNA (Glu) + 0.524201 tRNA(Gly) + 0.0462917 tRNA(His) + 0.349182 tRNA(Ile) + 0.33252 tRNA(Leu) + 0.373455 tRNA(Lys) + 0.0884883 tRNA(Met) + 0.11983 tRNA(Phe) + 0.137718 tRNA(Pro) + 0.303266 tRNA(Ser) + 0.266496 tRNA(Thr) + 0.0167442 tRNA(Trp) + 0.0821225 tRNA(Tyr) + 0.331687 tRNA(Val)

Biomass reaction Biomass objective function: 0.501149 L-Alanyl-tRNA(Ala) + 0.10969 L-Arginyl-tRNA(Arg) + 0.237151 L-Asparaginyl-tRNA(Asn) + 0.215942 L-Aspartyl-tRNA(Asp) + 5.26431 ATP + 0.022683 Calcium + 0.0256421 Chloride + 0.0154258 Co2+ + 0.100758 CTP + 0.0225456 L-Cysteinyl-tRNA(Cys) + 0.0181164 dATP + 0.00726675 dCTP + 0.00638056 dGTP + 0.018655 dTTP + 0.286069 L-Glutamyl-tRNA(Glu) + 0.524201 Glycyl-tRNA(Gly) + 0.116568 GTP + 5 H2O + 0.0462917 L-Histidyl-tRNA(His) + 0.349182 L-Isoleucyl-tRNA(Ile) + 0.0232514 potassium + 0.33252 L-Leucyl-tRNA(Leu) + 0.373455 L-Lysine-tRNA (Lys) + 0.0884883 L-Methionyl-tRNA (Met) + 0.0374035 magnesium + 0.0165476 Mn2+ + 0.00568403 Molybdate + 0.0395433 Sodium + 0.01 Nicotinamide adenine dinucleotide + 0.01 Nicotinamide adenine dinucleotide - reduced + 0.01 Nicotinamide adenine dinucleotide phosphate + 0.01 Nicotinamide adenine dinucleotide phosphate - reduced + 0.0503974 Ammonium + 0.0154888 Nickel + 0.11983 L-Phenylalanyl-tRNA(Phe) + 0.137718 L-Prolyl-tRNA(Pro) + 0.303266 L-Seryl-tRNA(Ser) + 0.266496 L-Threonyl-tRNA(Thr) + 0.0167442 L-Tryptophanyl-tRNA(Trp) + 0.0821225 L-Tyrosyl-tRNA(Tyr) + 0.211314 UTP + 0.331687 L-Valyl-tRNA(Val) + 0.0138986 Zinc => 5 ADP + 5 H+ + 5 Phosphate + 0.0504187 Diphosphate + 0.501149 tRNA(Ala) + 0.10969 tRNA(Arg) + 0.237151 tRNA(Asn) + 0.215942 tRNA(Asp) + 0.0225456 tRNA(Cys) + 0.286069 tRNA (Glu) + 0.524201 tRNA(Gly) + 0.0462917 tRNA(His) + 0.349182 tRNA(Ile) + 0.33252 tRNA(Leu) + 0.373455 tRNA(Lys) + 0.0884883 tRNA(Met) + 0.11983 tRNA(Phe) + 0.137718 tRNA(Pro) + 0.303266 tRNA(Ser) + 0.266496 tRNA(Thr) + 0.0167442 tRNA(Trp) + 0.0821225 tRNA(Tyr) + 0.331687 tRNA(Val)